pyruvate decarboxylation to acetyl CoA in an organism or community that the file does not name
Subsystem of L_lactis_3A (DriesClose/Validation-PaRMMoSaHN), a genome-scale metabolic model of an organism or community that the file does not name. It holds 11 reactions and 9 genes.

- Pyruvate + NAD + CoA -> CO2 + NADH + Acetyl-CoA in the cytosol. pyruvate:NAD+ 2-oxidoreductase (CoA-acetylating) (EC 1.8.1.4, 1.6.4.3), encoded by (EABAIN_00235 and EABAIN_00240) or EABAIN_00225 or EABAIN_00230 or EABAIN_11385.
- Acetyl-CoA + Dihydrolipoamide <-> CoA + S-Acetyldihydrolipoamide in the cytosol. acetyl-CoA:enzyme N6-(dihydrolipoyl)lysine S-acetyltransferase (EC 2.3.1.12), encoded by EABAIN_00230.
- 2-Hydroxyethyl-ThPP + Lipoamide <-> TPP + S-Acetyldihydrolipoamide in the cytosol. 2-(alpha-Hydroxyethyl)thiamine diphosphate:lipoamide (EC 1.2.4.1), encoded by EABAIN_00235 and EABAIN_00240.
- H+ + Pyruvate + TPP -> CO2 + 2-Hydroxyethyl-ThPP in the cytosol. pyruvate:thiamin diphosphate acetaldehydetransferase (decarboxylating) (EC 2.2.1.6, 4.1.3.18), encoded by EABAIN_00235 and (EABAIN_00240 or EABAIN_06480) and (EABAIN_06315 or EABAIN_06475 or EABAIN_11345).
- NAD + Glycine + Tetrahydrofolate -> CO2 + NADH + NH3 + 5-10-Methylenetetrahydrofolate in the cytosol. glycine synthase (EC 1.8.1.4, 1.6.4.3), encoded by EABAIN_00225 or EABAIN_11385.
- NAD + Dihydrolipoamide <-> H+ + NADH + Lipoamide in the cytosol. Dihydrolipoamide:NAD+ oxidoreductase (EC 1.8.1.4, 1.6.4.3), encoded by EABAIN_00225 or EABAIN_11385.
- H+ + Pyruvate + Lipoamide -> CO2 + S-Acetyldihydrolipoamide in the cytosol. pyruvate:[dihydrolipoyllysine-residue acetyltransferase]-lipoyllysine 2-oxidoreductase (decarboxylating, acceptor-acetylating) (EC 1.2.4.1), encoded by EABAIN_00235 and EABAIN_00240.
- H+ + NAD + CoA + 2-Oxoadipate -> CO2 + NADH + Glutaryl-CoA in the cytosol. 2-oxoadipate dehydrogenase complex (EC 1.8.1.4, 1.6.4.3), encoded by EABAIN_00225 or EABAIN_00230 or EABAIN_11385.
- NAD + Dihydrolipolprotein <-> H+ + NADH + Lipoylprotein in the cytosol. dihydrolipoylprotein:NAD+ oxidoreductase (EC 1.8.1.4, 1.6.4.3), encoded by EABAIN_00225 or EABAIN_11385.
- NAD + 2-Oxoglutarate + CoA -> CO2 + NADH + Succinyl-CoA in the cytosol. 2-Oxoglutarate dehydrogenase complex (EC 1.8.1.4, 1.6.4.3), encoded by EABAIN_00225 or EABAIN_00230 or EABAIN_11385.
- NAD + Dihydrolipoamide-E <-> H+ + NADH + Enzyme N6-(lipoyl)lysine in the cytosol. enzyme N6-(dihydrolipoyl)lysine:NAD+ oxidoreductase (EC 1.8.1.4, 1.6.4.3), encoded by EABAIN_00225 or EABAIN_11385.

Genes: EABAIN_00235, EABAIN_00240, EABAIN_06480, EABAIN_06315, EABAIN_06475, EABAIN_11345, EABAIN_00225, EABAIN_00230, EABAIN_11385